C4 photosynthetic carbon assimilation cycle, PEPCK type in Zea mays
Subsystem of Zea_mays_SEED_model (dengxiao01/model_contorl), a genome-scale metabolic model of Zea mays. It holds 3 reactions.
The model file names no subsystems; reactions are grouped by the subsystem or pathway that their identifiers have in BiGG, VMH, KEGG or MetaCyc, so a group may be only a fragment of its pathway.

1. transport of PEP d0
   Phosphoenolpyruvate [stroma_0] <=> Phosphoenolpyruvate [cytosol_0]
   Genes: unknown gene

2. transport of PEP m0
   Phosphoenolpyruvate [mitochondria_0] <=> Phosphoenolpyruvate [cytosol_0]
   Genes: unknown gene

3. transport of PEP x0
   Phosphoenolpyruvate [peroxisome_0] <=> Phosphoenolpyruvate [cytosol_0]
   Genes: unknown gene